Carbon fixation in photosynthetic organisms - Nocardioides sp. Arc9.136
KEGG pathway nocr00710
Organism: Nocardioides sp. Arc9.136 (Prokaryotes > Bacteria > Actinomycetota > Nocardioides)
Genes are placed on KEGG's reference pathway by orthology. The organism may not use every step.
Only part of this genome's gene assignments is listed here.
Class: Metabolism > Energy metabolism

Reductive pentose phosphate cycle (Calvin cycle) (module M00165, partly present):
Step 1: CO2 + D-Ribulose 1,5-bisphosphate => 3-Phospho-D-glycerate. Reaction R00024.
Step 2: 3-Phospho-D-glycerate => 3-Phospho-D-glyceroyl phosphate. Reaction R01512.
Step 3: 3-Phospho-D-glyceroyl phosphate => D-Glyceraldehyde 3-phosphate. D-Glyceraldehyde 3-phosphate + Orthophosphate + NAD+ <=> 3-Phospho-D-glyceroyl phosphate + NADH + H+ (R01061, EC 1.2.1.12). Catalysed by glyceraldehyde 3-phosphate dehydrogenase (phosphorylating): gap (OSR43_09855).
Step 4: D-Glyceraldehyde 3-phosphate <=> Glycerone phosphate (R01015, EC 5.3.1.1). Catalysed by triosephosphate isomerase (TIM): tpiA (OSR43_09865).
Step 5: D-Glyceraldehyde 3-phosphate + Glycerone phosphate => D-Fructose 1,6-bisphosphate. D-Fructose 1,6-bisphosphate <=> Glycerone phosphate + D-Glyceraldehyde 3-phosphate (R01068, EC 4.1.2.13). Catalysed by fructose-bisphosphate aldolase, class II: fbaA (OSR43_19410).
Step 6: D-Fructose 1,6-bisphosphate => D-Fructose 6-phosphate. D-Fructose 1,6-bisphosphate + H2O <=> D-Fructose 6-phosphate + Orthophosphate (R00762, EC 3.1.3.11). Catalysed by fructose-1,6-bisphosphatase II: glpX (OSR43_04935).
Step 7: D-Fructose 6-phosphate + D-Glyceraldehyde 3-phosphate <=> D-Erythrose 4-phosphate + D-Xylulose 5-phosphate (R01067, EC 2.2.1.1). Catalysed by transketolase: tkt (OSR43_09895).
Step 8: D-Erythrose 4-phosphate + Glycerone phosphate => Sedoheptulose 1,7-bisphosphate. Sedoheptulose 1,7-bisphosphate <=> Glycerone phosphate + D-Erythrose 4-phosphate (R01829, EC 4.1.2.13). Catalysed by fructose-bisphosphate aldolase, class II: fbaA.
Step 9: From the product of step 7: D-Erythrose 4-phosphate + D-Fructose 6-phosphate => Sedoheptulose 7-phosphate + D-Glyceraldehyde 3-phosphate. Sedoheptulose 7-phosphate + D-Glyceraldehyde 3-phosphate <=> D-Erythrose 4-phosphate + D-Fructose 6-phosphate (R08575, EC 2.2.1.2). Catalysed by transaldolase: tal (OSR43_09890).
Step 10: From the product of step 8: Sedoheptulose 1,7-bisphosphate => Sedoheptulose 7-phosphate. Reaction R01845.
Step 11: Sedoheptulose 7-phosphate + D-Glyceraldehyde 3-phosphate <=> D-Ribose 5-phosphate + D-Xylulose 5-phosphate (R01641, EC 2.2.1.1). Catalysed by transketolase: tkt.
Step 12: D-Ribose 5-phosphate <=> D-Ribulose 5-phosphate (R01056, EC 5.3.1.6). Catalysed by ribose 5-phosphate isomerase B: OSR43_06470.
Step 13: From the product of step 11: D-Xylulose 5-phosphate => D-Ribulose 5-phosphate. D-Ribulose 5-phosphate <=> D-Xylulose 5-phosphate (R01529, EC 5.1.3.1). Catalysed by ribulose-phosphate 3-epimerase: rpe (OSR43_12110).
Step 14: D-Ribulose 5-phosphate => D-Ribulose 1,5-bisphosphate. Reaction R01523.

Further reactions:
- Oxaloacetate => (S)-Malate. (S)-Malate + NAD+ <=> Oxaloacetate + NADH + H+ (R00342, EC 1.1.1.37). Catalysed by malate dehydrogenase: OSR43_17135.
